sbicolor_plastidial_model_noOrganellar_duplicated (samseaver/omic_amn_mm): Phenylalanine, tyrosine and tryptophan biosynthesis
Organism: an organism or community that the file does not name
24 reactions and 32 genes.
The model file names no subsystems; reactions are grouped by the subsystem or pathway that their identifiers have in BiGG, VMH, KEGG or MetaCyc, so a group may be only a fragment of its pathway.

1. Prephenate hydro-lyase (decarboxylating) (rxn01000_d0), EC 4.2.1.51, 4.2.1.91
   Prephenate + H+ → H2O + CO2 + Phenylpyruvate  (d0)
   Genes: Sobic.002G133100 or Sobic.006G066200 or Sobic.001G410000

2. 5-O-(1-Carboxyvinyl)-3-phosphoshikimate phosphate-lyase (rxn01255_d0), EC 4.2.3.5
   5-O--1-Carboxyvinyl-3-phosphoshikimate → Chorismate + Phosphate  (d0)
   Genes: Sobic.001G433700

3. Chorismate pyruvatemutase (rxn01256_d0), EC 5.4.99.5
   Chorismate → Prephenate  (d0)
   Genes: Sobic.003G306100

4. Aromatic amino acid transferase (rxn28083_d0_f), EC 2.6.1.79
   L-Glutamate + Prephenate → 2-Oxoglutarate + Pretyrosine  (d0)
   Genes: Sobic.003G370800 or Sobic.009G149400

5. Aromatic amino acid transferase (rxn28083_d0_r), EC 2.6.1.79
   2-Oxoglutarate + Pretyrosine → L-Glutamate + Prephenate  (d0)

6. L-Arogenate hydro-lyase (decarboxylating) (rxn19253_d0), EC 4.2.1.51, 4.2.1.91
   Pretyrosine + H+ → H2O + CO2 + L-Phenylalanine  (d0)
   Genes: Sobic.002G133100 or Sobic.006G066200 or Sobic.001G410000

7. L-arogenate:NADP+ oxidoreductase (rxn24109_d0), EC 1.3.1.78, 1.3.1.79
   NADP + Pretyrosine → NADPH + CO2 + L-Tyrosine  (d0)
   Genes: Sobic.010G160400 or Sobic.010G258500 or Sobic.010G258700

8. ANS (rxn27709_d0), EC 4.1.3.27
   L-Glutamine + Chorismate → Pyruvate + L-Glutamate + H+ + Anthranilate  (d0)
   Genes: (Sobic.001G112700 or Sobic.006G109100) and (Sobic.001G029300 or Sobic.001G427700)

9. N-(5-Phospho-D-ribosyl)anthranilate:pyrophosphate (rxn00791_d0), EC 2.4.2.18
   Anthranilate + PRPP → N-5-phosphoribosyl-anthranilate + PPi + H+  (d0)

10. IGPS:PRAI (indole-3-glycerol-phosphate synthetase/N-5'-phosphoribosylanthranilate isomerase complex) (rxn28082_d0_f), EC 5.3.1.24
   N-5-phosphoribosyl-anthranilate → 1-(2-carboxyphenylamino)-1-deoxyribulose 5-phosphate  (d0)
   Genes: Sobic.004G118400 or Sobic.010G147500

11. 1-(2-Carboxyphenylamino)-1-deoxy-D-ribulose-5-phosphate (rxn02507_d0), EC 4.1.1.48
   1-(2-carboxyphenylamino)-1-deoxyribulose 5-phosphate + H+ → Indoleglycerol phosphate + H2O + CO2  (d0)
   Genes: Sobic.007G086600 or Sobic.002G160600 or Sobic.006G112600 or Sobic.004G143900

12. (1S,2R)-1-C-(indol-3-yl)glycerol 3-phosphate (rxn28615_d0_f), EC 4.1.2.8, 4.2.1.20
   Indoleglycerol phosphate → Glyceraldehyde3-phosphate + indol  (d0)
   Genes: Sobic.001G056500 or Sobic.001G056400 or Sobic.002G054700

13. (1S,2R)-1-C-(indol-3-yl)glycerol 3-phosphate (rxn28615_d0_r), EC 4.1.2.8, 4.2.1.20
   Glyceraldehyde3-phosphate + indol → Indoleglycerol phosphate  (d0)

14. L-Serine hydro-lyase (adding indoleglycerol-phosphate) (rxn26013_d0_f), EC 4.2.1.122, 4.2.1.20
   indol + L-Serine → L-Tryptophan + H2O  (d0)
   Genes: Sobic.007G032000

15. L-Serine hydro-lyase (adding indoleglycerol-phosphate) (rxn26013_d0_r), EC 4.2.1.122, 4.2.1.20
   L-Tryptophan + H2O → indol + L-Serine  (d0)

16. IGPS:PRAI (indole-3-glycerol-phosphate synthetase/N-5'-phosphoribosylanthranilate isomerase complex) (rxn28082_d0_r), EC 5.3.1.24
   1-(2-carboxyphenylamino)-1-deoxyribulose 5-phosphate → N-5-phosphoribosyl-anthranilate  (d0)

17. Phosphoenolpyruvate:D-erythrose-4-phosphate (rxn01332_d0), EC 2.5.1.54, 4.1.2.15
   D-Erythrose4-phosphate + H2O + Phosphoenolpyruvate → DAHP + Phosphate  (d0)
   Genes: Sobic.007G225700

18. 2-Dehydro-3-deoxy-D-arabino-heptonate 7-phosphate phosphate-lyase (rxn02212_d0), EC 4.2.3.4
   DAHP → 5-Dehydroquinate + Phosphate  (d0)
   Genes: Sobic.002G279700

19. 3-Dehydroquinate hydro-lyase (rxn02213_d0), EC 4.2.1.10
   5-Dehydroquinate → H2O + 3-Dehydroshikimate  (d0)
   Genes: Sobic.008G116000 or Sobic.008G116100 or Sobic.003G169900

20. Shikimate:NADP+ 5-oxidoreductase (rxn01740_d0_r), EC 1.1.1.25, 1.1.1.282
   3-Dehydroshikimate + NADPH + H+ → NADP + Shikimate  (d0)

21. ATP:shikimate 3-phosphotransferase (rxn01739_d0), EC 2.7.1.71
   Shikimate + ATP → 3-phosphoshikimate + ADP + H+  (d0)
   Genes: Sobic.004G236300 or Sobic.006G235500

22. Phosphoenolpyruvate:3-phosphoshikimate (rxn02476_d0_f), EC 2.5.1.19
   Phosphoenolpyruvate + 3-phosphoshikimate → Phosphate + 5-O--1-Carboxyvinyl-3-phosphoshikimate  (d0)
   Genes: Sobic.010G023800

23. Phosphoenolpyruvate:3-phosphoshikimate (rxn02476_d0_r), EC 2.5.1.19
   Phosphate + 5-O--1-Carboxyvinyl-3-phosphoshikimate → Phosphoenolpyruvate + 3-phosphoshikimate  (d0)

24. Shikimate:NADP+ 5-oxidoreductase (rxn01740_d0_f), EC 1.1.1.25, 1.1.1.282
   NADP + Shikimate → 3-Dehydroshikimate + NADPH + H+  (d0)
   Genes: Sobic.008G116000 or Sobic.008G116100 or Sobic.003G169900